# Lysophosphatidylcholine acyltransferase (TAZ1, UniProt Q06510) (part 21 of 42)

Organism: Saccharomyces cerevisiae S288C

## Reactions catalysed
MLCL(0:0/14:1(11Z)/20:1(11Z)/20:1(13Z)) + PC(14:0/14:0) => CL(14:0/14:1(11Z)/20:1(11Z)/20:1(13Z)) + LysoPC(14:0/0:0)
MLCL(0:0/14:1(11Z)/20:1(11Z)/22:0) + PC(14:0/14:0) => CL(14:0/14:1(11Z)/20:1(11Z)/22:0) + LysoPC(14:0/0:0)
MLCL(0:0/14:1(11Z)/20:1(11Z)/22:1(11Z)) + PC(14:0/14:0) => CL(14:0/14:1(11Z)/20:1(11Z)/22:1(11Z)) + LysoPC(14:0/0:0)
MLCL(0:0/14:1(11Z)/20:1(11Z)/22:1(9Z)) + PC(14:0/14:0) => CL(14:0/14:1(11Z)/20:1(11Z)/22:1(9Z)) + LysoPC(14:0/0:0)
MLCL(0:0/14:1(11Z)/20:1(11Z)/24:0) + PC(14:0/14:0) => CL(14:0/14:1(11Z)/20:1(11Z)/24:0) + LysoPC(14:0/0:0)
MLCL(0:0/14:1(11Z)/20:1(11Z)/24:1(11Z)) + PC(14:0/14:0) => CL(14:0/14:1(11Z)/20:1(11Z)/24:1(11Z)) + LysoPC(14:0/0:0)
MLCL(0:0/14:1(11Z)/20:1(11Z)/24:1(9Z)) + PC(14:0/14:0) => CL(14:0/14:1(11Z)/20:1(11Z)/24:1(9Z)) + LysoPC(14:0/0:0)
MLCL(0:0/14:1(11Z)/20:1(13Z)/20:1(11Z)) + PC(14:0/14:0) => CL(14:0/14:1(11Z)/20:1(13Z)/20:1(11Z)) + LysoPC(14:0/0:0)
MLCL(0:0/14:1(11Z)/20:1(13Z)/20:1(13Z)) + PC(14:0/14:0) => CL(14:0/14:1(11Z)/20:1(13Z)/20:1(13Z)) + LysoPC(14:0/0:0)
MLCL(0:0/14:1(11Z)/20:1(13Z)/22:0) + PC(14:0/14:0) => CL(14:0/14:1(11Z)/20:1(13Z)/22:0) + LysoPC(14:0/0:0)
MLCL(0:0/14:1(11Z)/20:1(13Z)/22:1(11Z)) + PC(14:0/14:0) => CL(14:0/14:1(11Z)/20:1(13Z)/22:1(11Z)) + LysoPC(14:0/0:0)
MLCL(0:0/14:1(11Z)/20:1(13Z)/22:1(9Z)) + PC(14:0/14:0) => CL(14:0/14:1(11Z)/20:1(13Z)/22:1(9Z)) + LysoPC(14:0/0:0)
MLCL(0:0/14:1(11Z)/20:1(13Z)/24:0) + PC(14:0/14:0) => CL(14:0/14:1(11Z)/20:1(13Z)/24:0) + LysoPC(14:0/0:0)
MLCL(0:0/14:1(11Z)/20:1(13Z)/24:1(11Z)) + PC(14:0/14:0) => CL(14:0/14:1(11Z)/20:1(13Z)/24:1(11Z)) + LysoPC(14:0/0:0)
MLCL(0:0/14:1(11Z)/20:1(13Z)/24:1(9Z)) + PC(14:0/14:0) => CL(14:0/14:1(11Z)/20:1(13Z)/24:1(9Z)) + LysoPC(14:0/0:0)
MLCL(0:0/14:1(11Z)/22:0/22:0) + PC(14:0/14:0) => CL(14:0/14:1(11Z)/22:0/22:0) + LysoPC(14:0/0:0)
MLCL(0:0/14:1(11Z)/22:0/22:1(11Z)) + PC(14:0/14:0) => CL(14:0/14:1(11Z)/22:0/22:1(11Z)) + LysoPC(14:0/0:0)
MLCL(0:0/14:1(11Z)/22:0/22:1(9Z)) + PC(14:0/14:0) => CL(14:0/14:1(11Z)/22:0/22:1(9Z)) + LysoPC(14:0/0:0)
MLCL(0:0/14:1(11Z)/22:1(11Z)/22:1(11Z)) + PC(14:0/14:0) => CL(14:0/14:1(11Z)/22:1(11Z)/22:1(11Z)) + LysoPC(14:0/0:0)
MLCL(0:0/14:1(11Z)/22:1(11Z)/22:1(9Z)) + PC(14:0/14:0) => CL(14:0/14:1(11Z)/22:1(11Z)/22:1(9Z)) + LysoPC(14:0/0:0)
MLCL(0:0/14:1(11Z)/22:1(9Z)/22:1(11Z)) + PC(14:0/14:0) => CL(14:0/14:1(11Z)/22:1(9Z)/22:1(11Z)) + LysoPC(14:0/0:0)
MLCL(0:0/14:1(11Z)/22:1(9Z)/22:1(9Z)) + PC(14:0/14:0) => CL(14:0/14:1(11Z)/22:1(9Z)/22:1(9Z)) + LysoPC(14:0/0:0)
MLCL(0:0/14:1(9Z)/14:1(11Z)/18:0) + PC(14:0/14:0) => CL(14:0/14:1(9Z)/14:1(11Z)/18:0) + LysoPC(14:0/0:0)
MLCL(0:0/14:1(9Z)/14:1(11Z)/18:1(11Z)) + PC(14:0/14:0) => CL(14:0/14:1(9Z)/14:1(11Z)/18:1(11Z)) + LysoPC(14:0/0:0)
MLCL(0:0/14:1(9Z)/14:1(11Z)/18:1(9Z)) + PC(14:0/14:0) => CL(14:0/14:1(9Z)/14:1(11Z)/18:1(9Z)) + LysoPC(14:0/0:0)
MLCL(0:0/14:1(9Z)/14:1(11Z)/20:0) + PC(14:0/14:0) => CL(14:0/14:1(9Z)/14:1(11Z)/20:0) + LysoPC(14:0/0:0)
MLCL(0:0/14:1(9Z)/14:1(11Z)/20:1(11Z)) + PC(14:0/14:0) => CL(14:0/14:1(9Z)/14:1(11Z)/20:1(11Z)) + LysoPC(14:0/0:0)
MLCL(0:0/14:1(9Z)/14:1(11Z)/20:1(13Z)) + PC(14:0/14:0) => CL(14:0/14:1(9Z)/14:1(11Z)/20:1(13Z)) + LysoPC(14:0/0:0)
MLCL(0:0/14:1(9Z)/14:1(11Z)/22:0) + PC(14:0/14:0) => CL(14:0/14:1(9Z)/14:1(11Z)/22:0) + LysoPC(14:0/0:0)
MLCL(0:0/14:1(9Z)/14:1(11Z)/22:1(11Z)) + PC(14:0/14:0) => CL(14:0/14:1(9Z)/14:1(11Z)/22:1(11Z)) + LysoPC(14:0/0:0)
MLCL(0:0/14:1(9Z)/14:1(11Z)/22:1(9Z)) + PC(14:0/14:0) => CL(14:0/14:1(9Z)/14:1(11Z)/22:1(9Z)) + LysoPC(14:0/0:0)
MLCL(0:0/14:1(9Z)/14:1(11Z)/24:0) + PC(14:0/14:0) => CL(14:0/14:1(9Z)/14:1(11Z)/24:0) + LysoPC(14:0/0:0)
MLCL(0:0/14:1(9Z)/14:1(11Z)/24:1(11Z)) + PC(14:0/14:0) => CL(14:0/14:1(9Z)/14:1(11Z)/24:1(11Z)) + LysoPC(14:0/0:0)
MLCL(0:0/14:1(9Z)/14:1(11Z)/24:1(9Z)) + PC(14:0/14:0) => CL(14:0/14:1(9Z)/14:1(11Z)/24:1(9Z)) + LysoPC(14:0/0:0)
MLCL(0:0/14:1(9Z)/14:1(11Z)/26:0) + PC(14:0/14:0) => CL(14:0/14:1(9Z)/14:1(11Z)/26:0) + LysoPC(14:0/0:0)
MLCL(0:0/14:1(9Z)/14:1(11Z)/26:1(11Z)) + PC(14:0/14:0) => CL(14:0/14:1(9Z)/14:1(11Z)/26:1(11Z)) + LysoPC(14:0/0:0)
MLCL(0:0/14:1(9Z)/14:1(11Z)/26:1(9Z)) + PC(14:0/14:0) => CL(14:0/14:1(9Z)/14:1(11Z)/26:1(9Z)) + LysoPC(14:0/0:0)
MLCL(0:0/14:1(9Z)/14:1(11Z)/28:0) + PC(14:0/14:0) => CL(14:0/14:1(9Z)/14:1(11Z)/28:0) + LysoPC(14:0/0:0)
MLCL(0:0/14:1(9Z)/14:1(11Z)/28:1(11Z)) + PC(14:0/14:0) => CL(14:0/14:1(9Z)/14:1(11Z)/28:1(11Z)) + LysoPC(14:0/0:0)
MLCL(0:0/14:1(9Z)/14:1(11Z)/28:1(9Z)) + PC(14:0/14:0) => CL(14:0/14:1(9Z)/14:1(11Z)/28:1(9Z)) + LysoPC(14:0/0:0)
MLCL(0:0/14:1(9Z)/14:1(11Z)/30:0) + PC(14:0/14:0) => CL(14:0/14:1(9Z)/14:1(11Z)/30:0) + LysoPC(14:0/0:0)
MLCL(0:0/14:1(9Z)/14:1(9Z)/18:0) + PC(14:0/14:0) => CL(14:0/14:1(9Z)/14:1(9Z)/18:0) + LysoPC(14:0/0:0)
MLCL(0:0/14:1(9Z)/14:1(9Z)/18:1(11Z)) + PC(14:0/14:0) => CL(14:0/14:1(9Z)/14:1(9Z)/18:1(11Z)) + LysoPC(14:0/0:0)
MLCL(0:0/14:1(9Z)/14:1(9Z)/18:1(9Z)) + PC(14:0/14:0) => CL(14:0/14:1(9Z)/14:1(9Z)/18:1(9Z)) + LysoPC(14:0/0:0)
MLCL(0:0/14:1(9Z)/14:1(9Z)/20:0) + PC(14:0/14:0) => CL(14:0/14:1(9Z)/14:1(9Z)/20:0) + LysoPC(14:0/0:0)
MLCL(0:0/14:1(9Z)/14:1(9Z)/20:1(11Z)) + PC(14:0/14:0) => CL(14:0/14:1(9Z)/14:1(9Z)/20:1(11Z)) + LysoPC(14:0/0:0)
MLCL(0:0/14:1(9Z)/14:1(9Z)/20:1(13Z)) + PC(14:0/14:0) => CL(14:0/14:1(9Z)/14:1(9Z)/20:1(13Z)) + LysoPC(14:0/0:0)
MLCL(0:0/14:1(9Z)/14:1(9Z)/22:0) + PC(14:0/14:0) => CL(14:0/14:1(9Z)/14:1(9Z)/22:0) + LysoPC(14:0/0:0)
MLCL(0:0/14:1(9Z)/14:1(9Z)/22:1(11Z)) + PC(14:0/14:0) => CL(14:0/14:1(9Z)/14:1(9Z)/22:1(11Z)) + LysoPC(14:0/0:0)
MLCL(0:0/14:1(9Z)/14:1(9Z)/22:1(9Z)) + PC(14:0/14:0) => CL(14:0/14:1(9Z)/14:1(9Z)/22:1(9Z)) + LysoPC(14:0/0:0)
MLCL(0:0/14:1(9Z)/14:1(9Z)/24:0) + PC(14:0/14:0) => CL(14:0/14:1(9Z)/14:1(9Z)/24:0) + LysoPC(14:0/0:0)
MLCL(0:0/14:1(9Z)/14:1(9Z)/24:1(11Z)) + PC(14:0/14:0) => CL(14:0/14:1(9Z)/14:1(9Z)/24:1(11Z)) + LysoPC(14:0/0:0)
MLCL(0:0/14:1(9Z)/14:1(9Z)/24:1(9Z)) + PC(14:0/14:0) => CL(14:0/14:1(9Z)/14:1(9Z)/24:1(9Z)) + LysoPC(14:0/0:0)
MLCL(0:0/14:1(9Z)/14:1(9Z)/26:0) + PC(14:0/14:0) => CL(14:0/14:1(9Z)/14:1(9Z)/26:0) + LysoPC(14:0/0:0)
MLCL(0:0/14:1(9Z)/14:1(9Z)/26:1(11Z)) + PC(14:0/14:0) => CL(14:0/14:1(9Z)/14:1(9Z)/26:1(11Z)) + LysoPC(14:0/0:0)
MLCL(0:0/14:1(9Z)/14:1(9Z)/26:1(9Z)) + PC(14:0/14:0) => CL(14:0/14:1(9Z)/14:1(9Z)/26:1(9Z)) + LysoPC(14:0/0:0)
MLCL(0:0/14:1(9Z)/14:1(9Z)/28:0) + PC(14:0/14:0) => CL(14:0/14:1(9Z)/14:1(9Z)/28:0) + LysoPC(14:0/0:0)
MLCL(0:0/14:1(9Z)/14:1(9Z)/28:1(11Z)) + PC(14:0/14:0) => CL(14:0/14:1(9Z)/14:1(9Z)/28:1(11Z)) + LysoPC(14:0/0:0)
MLCL(0:0/14:1(9Z)/14:1(9Z)/28:1(9Z)) + PC(14:0/14:0) => CL(14:0/14:1(9Z)/14:1(9Z)/28:1(9Z)) + LysoPC(14:0/0:0)
MLCL(0:0/14:1(9Z)/14:1(9Z)/30:0) + PC(14:0/14:0) => CL(14:0/14:1(9Z)/14:1(9Z)/30:0) + LysoPC(14:0/0:0)
MLCL(0:0/14:1(9Z)/15:0/23:1(11Z)) + PC(14:0/14:0) => CL(14:0/14:1(9Z)/15:0/23:1(11Z)) + LysoPC(14:0/0:0)
MLCL(0:0/14:1(9Z)/15:0/23:1(9Z)) + PC(14:0/14:0) => CL(14:0/14:1(9Z)/15:0/23:1(9Z)) + LysoPC(14:0/0:0)
MLCL(0:0/14:1(9Z)/15:0/25:0) + PC(14:0/14:0) => CL(14:0/14:1(9Z)/15:0/25:0) + LysoPC(14:0/0:0)
MLCL(0:0/14:1(9Z)/15:0/25:1(11Z)) + PC(14:0/14:0) => CL(14:0/14:1(9Z)/15:0/25:1(11Z)) + LysoPC(14:0/0:0)
MLCL(0:0/14:1(9Z)/15:0/25:1(9Z)) + PC(14:0/14:0) => CL(14:0/14:1(9Z)/15:0/25:1(9Z)) + LysoPC(14:0/0:0)
MLCL(0:0/14:1(9Z)/15:0/27:0) + PC(14:0/14:0) => CL(14:0/14:1(9Z)/15:0/27:0) + LysoPC(14:0/0:0)
MLCL(0:0/14:1(9Z)/15:0/27:1(11Z)) + PC(14:0/14:0) => CL(14:0/14:1(9Z)/15:0/27:1(11Z)) + LysoPC(14:0/0:0)
MLCL(0:0/14:1(9Z)/15:0/27:1(9Z)) + PC(14:0/14:0) => CL(14:0/14:1(9Z)/15:0/27:1(9Z)) + LysoPC(14:0/0:0)
MLCL(0:0/14:1(9Z)/15:0/29:0) + PC(14:0/14:0) => CL(14:0/14:1(9Z)/15:0/29:0) + LysoPC(14:0/0:0)
MLCL(0:0/14:1(9Z)/15:1(11Z)/23:1(11Z)) + PC(14:0/14:0) => CL(14:0/14:1(9Z)/15:1(11Z)/23:1(11Z)) + LysoPC(14:0/0:0)
MLCL(0:0/14:1(9Z)/15:1(11Z)/23:1(9Z)) + PC(14:0/14:0) => CL(14:0/14:1(9Z)/15:1(11Z)/23:1(9Z)) + LysoPC(14:0/0:0)
MLCL(0:0/14:1(9Z)/15:1(11Z)/25:0) + PC(14:0/14:0) => CL(14:0/14:1(9Z)/15:1(11Z)/25:0) + LysoPC(14:0/0:0)
MLCL(0:0/14:1(9Z)/15:1(11Z)/25:1(11Z)) + PC(14:0/14:0) => CL(14:0/14:1(9Z)/15:1(11Z)/25:1(11Z)) + LysoPC(14:0/0:0)
MLCL(0:0/14:1(9Z)/15:1(11Z)/25:1(9Z)) + PC(14:0/14:0) => CL(14:0/14:1(9Z)/15:1(11Z)/25:1(9Z)) + LysoPC(14:0/0:0)
MLCL(0:0/14:1(9Z)/15:1(11Z)/27:0) + PC(14:0/14:0) => CL(14:0/14:1(9Z)/15:1(11Z)/27:0) + LysoPC(14:0/0:0)
MLCL(0:0/14:1(9Z)/15:1(11Z)/27:1(11Z)) + PC(14:0/14:0) => CL(14:0/14:1(9Z)/15:1(11Z)/27:1(11Z)) + LysoPC(14:0/0:0)
MLCL(0:0/14:1(9Z)/15:1(11Z)/27:1(9Z)) + PC(14:0/14:0) => CL(14:0/14:1(9Z)/15:1(11Z)/27:1(9Z)) + LysoPC(14:0/0:0)
MLCL(0:0/14:1(9Z)/15:1(11Z)/29:0) + PC(14:0/14:0) => CL(14:0/14:1(9Z)/15:1(11Z)/29:0) + LysoPC(14:0/0:0)
MLCL(0:0/14:1(9Z)/15:1(9Z)/23:1(11Z)) + PC(14:0/14:0) => CL(14:0/14:1(9Z)/15:1(9Z)/23:1(11Z)) + LysoPC(14:0/0:0)
MLCL(0:0/14:1(9Z)/15:1(9Z)/23:1(9Z)) + PC(14:0/14:0) => CL(14:0/14:1(9Z)/15:1(9Z)/23:1(9Z)) + LysoPC(14:0/0:0)
MLCL(0:0/14:1(9Z)/15:1(9Z)/25:0) + PC(14:0/14:0) => CL(14:0/14:1(9Z)/15:1(9Z)/25:0) + LysoPC(14:0/0:0)
MLCL(0:0/14:1(9Z)/15:1(9Z)/25:1(11Z)) + PC(14:0/14:0) => CL(14:0/14:1(9Z)/15:1(9Z)/25:1(11Z)) + LysoPC(14:0/0:0)
MLCL(0:0/14:1(9Z)/15:1(9Z)/25:1(9Z)) + PC(14:0/14:0) => CL(14:0/14:1(9Z)/15:1(9Z)/25:1(9Z)) + LysoPC(14:0/0:0)
MLCL(0:0/14:1(9Z)/15:1(9Z)/27:0) + PC(14:0/14:0) => CL(14:0/14:1(9Z)/15:1(9Z)/27:0) + LysoPC(14:0/0:0)
MLCL(0:0/14:1(9Z)/15:1(9Z)/27:1(11Z)) + PC(14:0/14:0) => CL(14:0/14:1(9Z)/15:1(9Z)/27:1(11Z)) + LysoPC(14:0/0:0)
MLCL(0:0/14:1(9Z)/15:1(9Z)/27:1(9Z)) + PC(14:0/14:0) => CL(14:0/14:1(9Z)/15:1(9Z)/27:1(9Z)) + LysoPC(14:0/0:0)
MLCL(0:0/14:1(9Z)/15:1(9Z)/29:0) + PC(14:0/14:0) => CL(14:0/14:1(9Z)/15:1(9Z)/29:0) + LysoPC(14:0/0:0)
MLCL(0:0/14:1(9Z)/16:0/16:0) + PC(14:0/14:0) => CL(14:0/14:1(9Z)/16:0/16:0) + LysoPC(14:0/0:0)
MLCL(0:0/14:1(9Z)/16:0/16:1(11Z)) + PC(14:0/14:0) => CL(14:0/14:1(9Z)/16:0/16:1(11Z)) + LysoPC(14:0/0:0)
MLCL(0:0/14:1(9Z)/16:0/16:1(9Z)) + PC(14:0/14:0) => CL(14:0/14:1(9Z)/16:0/16:1(9Z)) + LysoPC(14:0/0:0)
MLCL(0:0/14:1(9Z)/16:0/18:0) + PC(14:0/14:0) => CL(14:0/14:1(9Z)/16:0/18:0) + LysoPC(14:0/0:0)
MLCL(0:0/14:1(9Z)/16:0/18:1(11Z)) + PC(14:0/14:0) => CL(14:0/14:1(9Z)/16:0/18:1(11Z)) + LysoPC(14:0/0:0)
MLCL(0:0/14:1(9Z)/16:0/18:1(9Z)) + PC(14:0/14:0) => CL(14:0/14:1(9Z)/16:0/18:1(9Z)) + LysoPC(14:0/0:0)
MLCL(0:0/14:1(9Z)/16:0/20:0) + PC(14:0/14:0) => CL(14:0/14:1(9Z)/16:0/20:0) + LysoPC(14:0/0:0)
MLCL(0:0/14:1(9Z)/16:0/20:1(11Z)) + PC(14:0/14:0) => CL(14:0/14:1(9Z)/16:0/20:1(11Z)) + LysoPC(14:0/0:0)
MLCL(0:0/14:1(9Z)/16:0/20:1(13Z)) + PC(14:0/14:0) => CL(14:0/14:1(9Z)/16:0/20:1(13Z)) + LysoPC(14:0/0:0)
MLCL(0:0/14:1(9Z)/16:0/22:0) + PC(14:0/14:0) => CL(14:0/14:1(9Z)/16:0/22:0) + LysoPC(14:0/0:0)
MLCL(0:0/14:1(9Z)/16:0/22:1(11Z)) + PC(14:0/14:0) => CL(14:0/14:1(9Z)/16:0/22:1(11Z)) + LysoPC(14:0/0:0)
MLCL(0:0/14:1(9Z)/16:0/22:1(9Z)) + PC(14:0/14:0) => CL(14:0/14:1(9Z)/16:0/22:1(9Z)) + LysoPC(14:0/0:0)
MLCL(0:0/14:1(9Z)/16:0/24:0) + PC(14:0/14:0) => CL(14:0/14:1(9Z)/16:0/24:0) + LysoPC(14:0/0:0)
MLCL(0:0/14:1(9Z)/16:0/24:1(11Z)) + PC(14:0/14:0) => CL(14:0/14:1(9Z)/16:0/24:1(11Z)) + LysoPC(14:0/0:0)
MLCL(0:0/14:1(9Z)/16:0/24:1(9Z)) + PC(14:0/14:0) => CL(14:0/14:1(9Z)/16:0/24:1(9Z)) + LysoPC(14:0/0:0)
MLCL(0:0/14:1(9Z)/16:0/26:0) + PC(14:0/14:0) => CL(14:0/14:1(9Z)/16:0/26:0) + LysoPC(14:0/0:0)
MLCL(0:0/14:1(9Z)/16:0/26:1(11Z)) + PC(14:0/14:0) => CL(14:0/14:1(9Z)/16:0/26:1(11Z)) + LysoPC(14:0/0:0)
MLCL(0:0/14:1(9Z)/16:0/26:1(9Z)) + PC(14:0/14:0) => CL(14:0/14:1(9Z)/16:0/26:1(9Z)) + LysoPC(14:0/0:0)
MLCL(0:0/14:1(9Z)/16:0/28:0) + PC(14:0/14:0) => CL(14:0/14:1(9Z)/16:0/28:0) + LysoPC(14:0/0:0)
MLCL(0:0/14:1(9Z)/16:0/28:1(11Z)) + PC(14:0/14:0) => CL(14:0/14:1(9Z)/16:0/28:1(11Z)) + LysoPC(14:0/0:0)
MLCL(0:0/14:1(9Z)/16:0/28:1(9Z)) + PC(14:0/14:0) => CL(14:0/14:1(9Z)/16:0/28:1(9Z)) + LysoPC(14:0/0:0)
MLCL(0:0/14:1(9Z)/16:1(11Z)/16:1(11Z)) + PC(14:0/14:0) => CL(14:0/14:1(9Z)/16:1(11Z)/16:1(11Z)) + LysoPC(14:0/0:0)
MLCL(0:0/14:1(9Z)/16:1(11Z)/16:1(9Z)) + PC(14:0/14:0) => CL(14:0/14:1(9Z)/16:1(11Z)/16:1(9Z)) + LysoPC(14:0/0:0)
MLCL(0:0/14:1(9Z)/16:1(11Z)/18:0) + PC(14:0/14:0) => CL(14:0/14:1(9Z)/16:1(11Z)/18:0) + LysoPC(14:0/0:0)
MLCL(0:0/14:1(9Z)/16:1(11Z)/18:1(11Z)) + PC(14:0/14:0) => CL(14:0/14:1(9Z)/16:1(11Z)/18:1(11Z)) + LysoPC(14:0/0:0)
MLCL(0:0/14:1(9Z)/16:1(11Z)/18:1(9Z)) + PC(14:0/14:0) => CL(14:0/14:1(9Z)/16:1(11Z)/18:1(9Z)) + LysoPC(14:0/0:0)
MLCL(0:0/14:1(9Z)/16:1(11Z)/20:0) + PC(14:0/14:0) => CL(14:0/14:1(9Z)/16:1(11Z)/20:0) + LysoPC(14:0/0:0)
MLCL(0:0/14:1(9Z)/16:1(11Z)/20:1(11Z)) + PC(14:0/14:0) => CL(14:0/14:1(9Z)/16:1(11Z)/20:1(11Z)) + LysoPC(14:0/0:0)
MLCL(0:0/14:1(9Z)/16:1(11Z)/20:1(13Z)) + PC(14:0/14:0) => CL(14:0/14:1(9Z)/16:1(11Z)/20:1(13Z)) + LysoPC(14:0/0:0)
MLCL(0:0/14:1(9Z)/16:1(11Z)/22:0) + PC(14:0/14:0) => CL(14:0/14:1(9Z)/16:1(11Z)/22:0) + LysoPC(14:0/0:0)
MLCL(0:0/14:1(9Z)/16:1(11Z)/22:1(11Z)) + PC(14:0/14:0) => CL(14:0/14:1(9Z)/16:1(11Z)/22:1(11Z)) + LysoPC(14:0/0:0)
MLCL(0:0/14:1(9Z)/16:1(11Z)/22:1(9Z)) + PC(14:0/14:0) => CL(14:0/14:1(9Z)/16:1(11Z)/22:1(9Z)) + LysoPC(14:0/0:0)
MLCL(0:0/14:1(9Z)/16:1(11Z)/24:0) + PC(14:0/14:0) => CL(14:0/14:1(9Z)/16:1(11Z)/24:0) + LysoPC(14:0/0:0)
MLCL(0:0/14:1(9Z)/16:1(11Z)/24:1(11Z)) + PC(14:0/14:0) => CL(14:0/14:1(9Z)/16:1(11Z)/24:1(11Z)) + LysoPC(14:0/0:0)
MLCL(0:0/14:1(9Z)/16:1(11Z)/24:1(9Z)) + PC(14:0/14:0) => CL(14:0/14:1(9Z)/16:1(11Z)/24:1(9Z)) + LysoPC(14:0/0:0)
MLCL(0:0/14:1(9Z)/16:1(11Z)/26:0) + PC(14:0/14:0) => CL(14:0/14:1(9Z)/16:1(11Z)/26:0) + LysoPC(14:0/0:0)
MLCL(0:0/14:1(9Z)/16:1(11Z)/26:1(11Z)) + PC(14:0/14:0) => CL(14:0/14:1(9Z)/16:1(11Z)/26:1(11Z)) + LysoPC(14:0/0:0)
MLCL(0:0/14:1(9Z)/16:1(11Z)/26:1(9Z)) + PC(14:0/14:0) => CL(14:0/14:1(9Z)/16:1(11Z)/26:1(9Z)) + LysoPC(14:0/0:0)
MLCL(0:0/14:1(9Z)/16:1(11Z)/28:0) + PC(14:0/14:0) => CL(14:0/14:1(9Z)/16:1(11Z)/28:0) + LysoPC(14:0/0:0)
MLCL(0:0/14:1(9Z)/16:1(11Z)/28:1(11Z)) + PC(14:0/14:0) => CL(14:0/14:1(9Z)/16:1(11Z)/28:1(11Z)) + LysoPC(14:0/0:0)
MLCL(0:0/14:1(9Z)/16:1(11Z)/28:1(9Z)) + PC(14:0/14:0) => CL(14:0/14:1(9Z)/16:1(11Z)/28:1(9Z)) + LysoPC(14:0/0:0)
MLCL(0:0/14:1(9Z)/16:1(9Z)/16:1(11Z)) + PC(14:0/14:0) => CL(14:0/14:1(9Z)/16:1(9Z)/16:1(11Z)) + LysoPC(14:0/0:0)
MLCL(0:0/14:1(9Z)/16:1(9Z)/16:1(9Z)) + PC(14:0/14:0) => CL(14:0/14:1(9Z)/16:1(9Z)/16:1(9Z)) + LysoPC(14:0/0:0)
MLCL(0:0/14:1(9Z)/16:1(9Z)/18:0) + PC(14:0/14:0) => CL(14:0/14:1(9Z)/16:1(9Z)/18:0) + LysoPC(14:0/0:0)
MLCL(0:0/14:1(9Z)/16:1(9Z)/18:1(11Z)) + PC(14:0/14:0) => CL(14:0/14:1(9Z)/16:1(9Z)/18:1(11Z)) + LysoPC(14:0/0:0)
MLCL(0:0/14:1(9Z)/16:1(9Z)/18:1(9Z)) + PC(14:0/14:0) => CL(14:0/14:1(9Z)/16:1(9Z)/18:1(9Z)) + LysoPC(14:0/0:0)
MLCL(0:0/14:1(9Z)/16:1(9Z)/20:0) + PC(14:0/14:0) => CL(14:0/14:1(9Z)/16:1(9Z)/20:0) + LysoPC(14:0/0:0)
MLCL(0:0/14:1(9Z)/16:1(9Z)/20:1(11Z)) + PC(14:0/14:0) => CL(14:0/14:1(9Z)/16:1(9Z)/20:1(11Z)) + LysoPC(14:0/0:0)
MLCL(0:0/14:1(9Z)/16:1(9Z)/20:1(13Z)) + PC(14:0/14:0) => CL(14:0/14:1(9Z)/16:1(9Z)/20:1(13Z)) + LysoPC(14:0/0:0)
MLCL(0:0/14:1(9Z)/16:1(9Z)/22:0) + PC(14:0/14:0) => CL(14:0/14:1(9Z)/16:1(9Z)/22:0) + LysoPC(14:0/0:0)
MLCL(0:0/14:1(9Z)/16:1(9Z)/22:1(11Z)) + PC(14:0/14:0) => CL(14:0/14:1(9Z)/16:1(9Z)/22:1(11Z)) + LysoPC(14:0/0:0)
MLCL(0:0/14:1(9Z)/16:1(9Z)/22:1(9Z)) + PC(14:0/14:0) => CL(14:0/14:1(9Z)/16:1(9Z)/22:1(9Z)) + LysoPC(14:0/0:0)
MLCL(0:0/14:1(9Z)/16:1(9Z)/24:0) + PC(14:0/14:0) => CL(14:0/14:1(9Z)/16:1(9Z)/24:0) + LysoPC(14:0/0:0)
MLCL(0:0/14:1(9Z)/16:1(9Z)/24:1(11Z)) + PC(14:0/14:0) => CL(14:0/14:1(9Z)/16:1(9Z)/24:1(11Z)) + LysoPC(14:0/0:0)
MLCL(0:0/14:1(9Z)/16:1(9Z)/24:1(9Z)) + PC(14:0/14:0) => CL(14:0/14:1(9Z)/16:1(9Z)/24:1(9Z)) + LysoPC(14:0/0:0)
MLCL(0:0/14:1(9Z)/16:1(9Z)/26:0) + PC(14:0/14:0) => CL(14:0/14:1(9Z)/16:1(9Z)/26:0) + LysoPC(14:0/0:0)
MLCL(0:0/14:1(9Z)/16:1(9Z)/26:1(11Z)) + PC(14:0/14:0) => CL(14:0/14:1(9Z)/16:1(9Z)/26:1(11Z)) + LysoPC(14:0/0:0)
MLCL(0:0/14:1(9Z)/16:1(9Z)/26:1(9Z)) + PC(14:0/14:0) => CL(14:0/14:1(9Z)/16:1(9Z)/26:1(9Z)) + LysoPC(14:0/0:0)
MLCL(0:0/14:1(9Z)/16:1(9Z)/28:0) + PC(14:0/14:0) => CL(14:0/14:1(9Z)/16:1(9Z)/28:0) + LysoPC(14:0/0:0)
MLCL(0:0/14:1(9Z)/16:1(9Z)/28:1(11Z)) + PC(14:0/14:0) => CL(14:0/14:1(9Z)/16:1(9Z)/28:1(11Z)) + LysoPC(14:0/0:0)
MLCL(0:0/14:1(9Z)/16:1(9Z)/28:1(9Z)) + PC(14:0/14:0) => CL(14:0/14:1(9Z)/16:1(9Z)/28:1(9Z)) + LysoPC(14:0/0:0)
MLCL(0:0/14:1(9Z)/18:0/18:0) + PC(14:0/14:0) => CL(14:0/14:1(9Z)/18:0/18:0) + LysoPC(14:0/0:0)
MLCL(0:0/14:1(9Z)/18:0/18:1(11Z)) + PC(14:0/14:0) => CL(14:0/14:1(9Z)/18:0/18:1(11Z)) + LysoPC(14:0/0:0)
MLCL(0:0/14:1(9Z)/18:0/18:1(9Z)) + PC(14:0/14:0) => CL(14:0/14:1(9Z)/18:0/18:1(9Z)) + LysoPC(14:0/0:0)
MLCL(0:0/14:1(9Z)/18:0/20:0) + PC(14:0/14:0) => CL(14:0/14:1(9Z)/18:0/20:0) + LysoPC(14:0/0:0)
MLCL(0:0/14:1(9Z)/18:0/20:1(11Z)) + PC(14:0/14:0) => CL(14:0/14:1(9Z)/18:0/20:1(11Z)) + LysoPC(14:0/0:0)
MLCL(0:0/14:1(9Z)/18:0/20:1(13Z)) + PC(14:0/14:0) => CL(14:0/14:1(9Z)/18:0/20:1(13Z)) + LysoPC(14:0/0:0)
MLCL(0:0/14:1(9Z)/18:0/22:0) + PC(14:0/14:0) => CL(14:0/14:1(9Z)/18:0/22:0) + LysoPC(14:0/0:0)
MLCL(0:0/14:1(9Z)/18:0/22:1(11Z)) + PC(14:0/14:0) => CL(14:0/14:1(9Z)/18:0/22:1(11Z)) + LysoPC(14:0/0:0)
MLCL(0:0/14:1(9Z)/18:0/22:1(9Z)) + PC(14:0/14:0) => CL(14:0/14:1(9Z)/18:0/22:1(9Z)) + LysoPC(14:0/0:0)
MLCL(0:0/14:1(9Z)/18:0/24:0) + PC(14:0/14:0) => CL(14:0/14:1(9Z)/18:0/24:0) + LysoPC(14:0/0:0)
MLCL(0:0/14:1(9Z)/18:0/24:1(11Z)) + PC(14:0/14:0) => CL(14:0/14:1(9Z)/18:0/24:1(11Z)) + LysoPC(14:0/0:0)
MLCL(0:0/14:1(9Z)/18:0/24:1(9Z)) + PC(14:0/14:0) => CL(14:0/14:1(9Z)/18:0/24:1(9Z)) + LysoPC(14:0/0:0)
MLCL(0:0/14:1(9Z)/18:0/26:0) + PC(14:0/14:0) => CL(14:0/14:1(9Z)/18:0/26:0) + LysoPC(14:0/0:0)
MLCL(0:0/14:1(9Z)/18:0/26:1(11Z)) + PC(14:0/14:0) => CL(14:0/14:1(9Z)/18:0/26:1(11Z)) + LysoPC(14:0/0:0)
MLCL(0:0/14:1(9Z)/18:0/26:1(9Z)) + PC(14:0/14:0) => CL(14:0/14:1(9Z)/18:0/26:1(9Z)) + LysoPC(14:0/0:0)
MLCL(0:0/14:1(9Z)/18:1(11Z)/18:1(11Z)) + PC(14:0/14:0) => CL(14:0/14:1(9Z)/18:1(11Z)/18:1(11Z)) + LysoPC(14:0/0:0)
MLCL(0:0/14:1(9Z)/18:1(11Z)/18:1(9Z)) + PC(14:0/14:0) => CL(14:0/14:1(9Z)/18:1(11Z)/18:1(9Z)) + LysoPC(14:0/0:0)
MLCL(0:0/14:1(9Z)/18:1(11Z)/20:0) + PC(14:0/14:0) => CL(14:0/14:1(9Z)/18:1(11Z)/20:0) + LysoPC(14:0/0:0)
MLCL(0:0/14:1(9Z)/18:1(11Z)/20:1(11Z)) + PC(14:0/14:0) => CL(14:0/14:1(9Z)/18:1(11Z)/20:1(11Z)) + LysoPC(14:0/0:0)
MLCL(0:0/14:1(9Z)/18:1(11Z)/20:1(13Z)) + PC(14:0/14:0) => CL(14:0/14:1(9Z)/18:1(11Z)/20:1(13Z)) + LysoPC(14:0/0:0)
MLCL(0:0/14:1(9Z)/18:1(11Z)/22:0) + PC(14:0/14:0) => CL(14:0/14:1(9Z)/18:1(11Z)/22:0) + LysoPC(14:0/0:0)
MLCL(0:0/14:1(9Z)/18:1(11Z)/22:1(11Z)) + PC(14:0/14:0) => CL(14:0/14:1(9Z)/18:1(11Z)/22:1(11Z)) + LysoPC(14:0/0:0)
MLCL(0:0/14:1(9Z)/18:1(11Z)/22:1(9Z)) + PC(14:0/14:0) => CL(14:0/14:1(9Z)/18:1(11Z)/22:1(9Z)) + LysoPC(14:0/0:0)
MLCL(0:0/14:1(9Z)/18:1(11Z)/24:0) + PC(14:0/14:0) => CL(14:0/14:1(9Z)/18:1(11Z)/24:0) + LysoPC(14:0/0:0)
MLCL(0:0/14:1(9Z)/18:1(11Z)/24:1(11Z)) + PC(14:0/14:0) => CL(14:0/14:1(9Z)/18:1(11Z)/24:1(11Z)) + LysoPC(14:0/0:0)
MLCL(0:0/14:1(9Z)/18:1(11Z)/24:1(9Z)) + PC(14:0/14:0) => CL(14:0/14:1(9Z)/18:1(11Z)/24:1(9Z)) + LysoPC(14:0/0:0)
MLCL(0:0/14:1(9Z)/18:1(11Z)/26:0) + PC(14:0/14:0) => CL(14:0/14:1(9Z)/18:1(11Z)/26:0) + LysoPC(14:0/0:0)
MLCL(0:0/14:1(9Z)/18:1(11Z)/26:1(11Z)) + PC(14:0/14:0) => CL(14:0/14:1(9Z)/18:1(11Z)/26:1(11Z)) + LysoPC(14:0/0:0)
MLCL(0:0/14:1(9Z)/18:1(11Z)/26:1(9Z)) + PC(14:0/14:0) => CL(14:0/14:1(9Z)/18:1(11Z)/26:1(9Z)) + LysoPC(14:0/0:0)
MLCL(0:0/14:1(9Z)/18:1(9Z)/18:1(11Z)) + PC(14:0/14:0) => CL(14:0/14:1(9Z)/18:1(9Z)/18:1(11Z)) + LysoPC(14:0/0:0)
MLCL(0:0/14:1(9Z)/18:1(9Z)/18:1(9Z)) + PC(14:0/14:0) => CL(14:0/14:1(9Z)/18:1(9Z)/18:1(9Z)) + LysoPC(14:0/0:0)
MLCL(0:0/14:1(9Z)/18:1(9Z)/20:0) + PC(14:0/14:0) => CL(14:0/14:1(9Z)/18:1(9Z)/20:0) + LysoPC(14:0/0:0)
MLCL(0:0/14:1(9Z)/18:1(9Z)/20:1(11Z)) + PC(14:0/14:0) => CL(14:0/14:1(9Z)/18:1(9Z)/20:1(11Z)) + LysoPC(14:0/0:0)
MLCL(0:0/14:1(9Z)/18:1(9Z)/20:1(13Z)) + PC(14:0/14:0) => CL(14:0/14:1(9Z)/18:1(9Z)/20:1(13Z)) + LysoPC(14:0/0:0)
MLCL(0:0/14:1(9Z)/18:1(9Z)/22:0) + PC(14:0/14:0) => CL(14:0/14:1(9Z)/18:1(9Z)/22:0) + LysoPC(14:0/0:0)
MLCL(0:0/14:1(9Z)/18:1(9Z)/22:1(11Z)) + PC(14:0/14:0) => CL(14:0/14:1(9Z)/18:1(9Z)/22:1(11Z)) + LysoPC(14:0/0:0)
MLCL(0:0/14:1(9Z)/18:1(9Z)/22:1(9Z)) + PC(14:0/14:0) => CL(14:0/14:1(9Z)/18:1(9Z)/22:1(9Z)) + LysoPC(14:0/0:0)
MLCL(0:0/14:1(9Z)/18:1(9Z)/24:0) + PC(14:0/14:0) => CL(14:0/14:1(9Z)/18:1(9Z)/24:0) + LysoPC(14:0/0:0)
MLCL(0:0/14:1(9Z)/18:1(9Z)/24:1(11Z)) + PC(14:0/14:0) => CL(14:0/14:1(9Z)/18:1(9Z)/24:1(11Z)) + LysoPC(14:0/0:0)
MLCL(0:0/14:1(9Z)/18:1(9Z)/24:1(9Z)) + PC(14:0/14:0) => CL(14:0/14:1(9Z)/18:1(9Z)/24:1(9Z)) + LysoPC(14:0/0:0)
MLCL(0:0/14:1(9Z)/18:1(9Z)/26:0) + PC(14:0/14:0) => CL(14:0/14:1(9Z)/18:1(9Z)/26:0) + LysoPC(14:0/0:0)
MLCL(0:0/14:1(9Z)/18:1(9Z)/26:1(11Z)) + PC(14:0/14:0) => CL(14:0/14:1(9Z)/18:1(9Z)/26:1(11Z)) + LysoPC(14:0/0:0)
MLCL(0:0/14:1(9Z)/18:1(9Z)/26:1(9Z)) + PC(14:0/14:0) => CL(14:0/14:1(9Z)/18:1(9Z)/26:1(9Z)) + LysoPC(14:0/0:0)
MLCL(0:0/14:1(9Z)/20:0/20:0) + PC(14:0/14:0) => CL(14:0/14:1(9Z)/20:0/20:0) + LysoPC(14:0/0:0)
MLCL(0:0/14:1(9Z)/20:0/20:1(11Z)) + PC(14:0/14:0) => CL(14:0/14:1(9Z)/20:0/20:1(11Z)) + LysoPC(14:0/0:0)
MLCL(0:0/14:1(9Z)/20:0/20:1(13Z)) + PC(14:0/14:0) => CL(14:0/14:1(9Z)/20:0/20:1(13Z)) + LysoPC(14:0/0:0)
MLCL(0:0/14:1(9Z)/20:0/22:0) + PC(14:0/14:0) => CL(14:0/14:1(9Z)/20:0/22:0) + LysoPC(14:0/0:0)
MLCL(0:0/14:1(9Z)/20:0/22:1(11Z)) + PC(14:0/14:0) => CL(14:0/14:1(9Z)/20:0/22:1(11Z)) + LysoPC(14:0/0:0)
MLCL(0:0/14:1(9Z)/20:0/22:1(9Z)) + PC(14:0/14:0) => CL(14:0/14:1(9Z)/20:0/22:1(9Z)) + LysoPC(14:0/0:0)
MLCL(0:0/14:1(9Z)/20:0/24:0) + PC(14:0/14:0) => CL(14:0/14:1(9Z)/20:0/24:0) + LysoPC(14:0/0:0)
MLCL(0:0/14:1(9Z)/20:0/24:1(11Z)) + PC(14:0/14:0) => CL(14:0/14:1(9Z)/20:0/24:1(11Z)) + LysoPC(14:0/0:0)
MLCL(0:0/14:1(9Z)/20:0/24:1(9Z)) + PC(14:0/14:0) => CL(14:0/14:1(9Z)/20:0/24:1(9Z)) + LysoPC(14:0/0:0)
MLCL(0:0/14:1(9Z)/20:1(11Z)/20:1(11Z)) + PC(14:0/14:0) => CL(14:0/14:1(9Z)/20:1(11Z)/20:1(11Z)) + LysoPC(14:0/0:0)
MLCL(0:0/14:1(9Z)/20:1(11Z)/20:1(13Z)) + PC(14:0/14:0) => CL(14:0/14:1(9Z)/20:1(11Z)/20:1(13Z)) + LysoPC(14:0/0:0)
MLCL(0:0/14:1(9Z)/20:1(11Z)/22:0) + PC(14:0/14:0) => CL(14:0/14:1(9Z)/20:1(11Z)/22:0) + LysoPC(14:0/0:0)
MLCL(0:0/14:1(9Z)/20:1(11Z)/22:1(11Z)) + PC(14:0/14:0) => CL(14:0/14:1(9Z)/20:1(11Z)/22:1(11Z)) + LysoPC(14:0/0:0)
MLCL(0:0/14:1(9Z)/20:1(11Z)/22:1(9Z)) + PC(14:0/14:0) => CL(14:0/14:1(9Z)/20:1(11Z)/22:1(9Z)) + LysoPC(14:0/0:0)
MLCL(0:0/14:1(9Z)/20:1(11Z)/24:0) + PC(14:0/14:0) => CL(14:0/14:1(9Z)/20:1(11Z)/24:0) + LysoPC(14:0/0:0)
MLCL(0:0/14:1(9Z)/20:1(11Z)/24:1(11Z)) + PC(14:0/14:0) => CL(14:0/14:1(9Z)/20:1(11Z)/24:1(11Z)) + LysoPC(14:0/0:0)
MLCL(0:0/14:1(9Z)/20:1(11Z)/24:1(9Z)) + PC(14:0/14:0) => CL(14:0/14:1(9Z)/20:1(11Z)/24:1(9Z)) + LysoPC(14:0/0:0)
MLCL(0:0/14:1(9Z)/20:1(13Z)/20:1(11Z)) + PC(14:0/14:0) => CL(14:0/14:1(9Z)/20:1(13Z)/20:1(11Z)) + LysoPC(14:0/0:0)
MLCL(0:0/14:1(9Z)/20:1(13Z)/20:1(13Z)) + PC(14:0/14:0) => CL(14:0/14:1(9Z)/20:1(13Z)/20:1(13Z)) + LysoPC(14:0/0:0)
MLCL(0:0/14:1(9Z)/20:1(13Z)/22:0) + PC(14:0/14:0) => CL(14:0/14:1(9Z)/20:1(13Z)/22:0) + LysoPC(14:0/0:0)
MLCL(0:0/14:1(9Z)/20:1(13Z)/22:1(11Z)) + PC(14:0/14:0) => CL(14:0/14:1(9Z)/20:1(13Z)/22:1(11Z)) + LysoPC(14:0/0:0)
MLCL(0:0/14:1(9Z)/20:1(13Z)/22:1(9Z)) + PC(14:0/14:0) => CL(14:0/14:1(9Z)/20:1(13Z)/22:1(9Z)) + LysoPC(14:0/0:0)
MLCL(0:0/14:1(9Z)/20:1(13Z)/24:0) + PC(14:0/14:0) => CL(14:0/14:1(9Z)/20:1(13Z)/24:0) + LysoPC(14:0/0:0)
MLCL(0:0/14:1(9Z)/20:1(13Z)/24:1(11Z)) + PC(14:0/14:0) => CL(14:0/14:1(9Z)/20:1(13Z)/24:1(11Z)) + LysoPC(14:0/0:0)
MLCL(0:0/14:1(9Z)/20:1(13Z)/24:1(9Z)) + PC(14:0/14:0) => CL(14:0/14:1(9Z)/20:1(13Z)/24:1(9Z)) + LysoPC(14:0/0:0)
MLCL(0:0/14:1(9Z)/22:0/22:0) + PC(14:0/14:0) => CL(14:0/14:1(9Z)/22:0/22:0) + LysoPC(14:0/0:0)
MLCL(0:0/14:1(9Z)/22:0/22:1(11Z)) + PC(14:0/14:0) => CL(14:0/14:1(9Z)/22:0/22:1(11Z)) + LysoPC(14:0/0:0)
MLCL(0:0/14:1(9Z)/22:0/22:1(9Z)) + PC(14:0/14:0) => CL(14:0/14:1(9Z)/22:0/22:1(9Z)) + LysoPC(14:0/0:0)
MLCL(0:0/14:1(9Z)/22:1(11Z)/22:1(11Z)) + PC(14:0/14:0) => CL(14:0/14:1(9Z)/22:1(11Z)/22:1(11Z)) + LysoPC(14:0/0:0)
MLCL(0:0/14:1(9Z)/22:1(11Z)/22:1(9Z)) + PC(14:0/14:0) => CL(14:0/14:1(9Z)/22:1(11Z)/22:1(9Z)) + LysoPC(14:0/0:0)